filtered-Reactions.tbl (DriesClose/Validation-PaRMMoSaHN): PWY-8148
Organism: an organism or community that the file does not name
6 reactions and 1 gene.

1. ATP:NAD+ 2'-phosphotransferase, EC 2.7.1.23
   ATP + NAD -> H+ + ADP + NADP  (cytosol)
   Genes: HFBJIN_08805

2. NAD kinase (GTP), EC 2.7.1.23
   NAD + GTP -> H+ + NADP + GDP  (cytosol)
   Genes: HFBJIN_08805

3. NAD kinase (dATP), EC 2.7.1.23
   NAD + dATP -> H+ + NADP + dADP  (cytosol)
   Genes: HFBJIN_08805

4. NAD kinase (dGTP), EC 2.7.1.23
   NAD + dGTP -> H+ + NADP + dGDP  (cytosol)
   Genes: HFBJIN_08805

5. NAD kinase (dCTP), EC 2.7.1.23
   NAD + dCTP -> H+ + NADP + dCDP  (cytosol)
   Genes: HFBJIN_08805

6. NAD kinase (dTTP), EC 2.7.1.23
   NAD + TTP -> H+ + NADP + dTDP  (cytosol)
   Genes: HFBJIN_08805